AGORA2 Sutterella wadsworthensis 3 1 45B: Thiamine metabolism
Organism: Sutterella wadsworthensis 3 1 45B
10 reactions and 11 genes.

1. 4-amino-5-hydroxymethyl-2-methylpyrimidine synthetase
   5-amino-1-(5-phospho-D-ribosyl)imidazole + H2O → 4-Amino-5-hydroxymethyl-2-methylpyrimidine + glycolaldehyde + 0.5 O2 + phosphate  (cytosol)
   Genes: 742821.3.peg.1300
   MetaNetX MNXR80464

2. hydroxymethylpyrimidine kinase (ATP), EC 2.7.1.49
   4-Amino-5-hydroxymethyl-2-methylpyrimidine + ATP → 4-Amino-2-methyl-5-phosphomethylpyrimidine + ADP + H+  (cytosol)
   Genes: 742821.3.peg.450
   MetaNetX MNXR2985

3. phosphomethylpyrimidine kinase, EC 2.7.4.7
   4-Amino-2-methyl-5-phosphomethylpyrimidine + ATP → 2-Methyl-4-amino-5-hydroxymethylpyrimidine diphosphate + ADP  (cytosol)
   Genes: 742821.3.450_18.peg
   MetaNetX MNXR69768

4. thiamine-phosphate diphosphorylase, EC 2.5.1.3
   2-Methyl-4-amino-5-hydroxymethylpyrimidine diphosphate + 4-Methyl-5-(2-phosphoethyl)-thiazole + H+ → Diphosphate + Thiamin monophosphate  (cytosol)
   Genes: 742821.3.peg.1368
   MetaNetX MNXR55960

5. thiamine-phosphate kinase, EC 2.7.4.16
   ATP + Thiamin monophosphate → ADP + Thiamine diphosphate  (cytosol)
   Genes: 742821.3.peg.1484

6. Thiamine-phosphate diphosphorylase
   2-Methyl-4-amino-5-hydroxymethylpyrimidine diphosphate + 4-Methyl-5-[2-(phosphonooxy)ethyl]-1,3-thiazole-2-carboxylate + 2 H+ ⇌ CO2 + Diphosphate + Thiamin monophosphate  (cytosol)
   Genes: 742821.3.1368_5.peg

7. 4-amino-2-methyl-5-phosphomethylpyrimidine synthetase
   5-amino-1-(5-phospho-D-ribosyl)imidazole + S-Adenosyl-L-methionine → 4-Amino-2-methyl-5-phosphomethylpyrimidine + carbon monoxide + 5-Deoxyadenosine + Formate + 2 H+ + L-methionine  (cytosol)
   Genes: 742821.3.1300_16.peg

8. thiazole phosphate synthesis
   ATP + L-cysteine + 1-deoxy-D-xylulose 5-phosphate + L-tyrosine → 4-Hydroxy-benzyl alcohol + 4-Methyl-5-(2-phosphoethyl)-thiazole + L-alanine + AMP + CO2 + H2O + H+ + Diphosphate  (cytosol)
   Genes: 742821.3.peg.369 and 742821.3.peg.787
   MetaNetX MNXR69971

9. thiaminase, EC 3.5.99.2
   H2O + Thiamin → 4-Amino-5-hydroxymethyl-2-methylpyrimidine + 4-Methyl-5-(2-hydroxyethyl)-thiazole + H+  (cytosol)
   Genes: 742821.3.peg.678
   MetaNetX MNXR5106

10. hydroxyethylthiazole kinase, EC 2.7.1.50
   4-Methyl-5-(2-hydroxyethyl)-thiazole + ATP → 4-Methyl-5-(2-phosphoethyl)-thiazole + ADP + H+  (cytosol)
   Genes: 742821.3.peg.1367
   MetaNetX MNXR2946

Genes: 742821.3.peg.1300, 742821.3.1300_16.peg, 742821.3.peg.1367, 742821.3.peg.450, 742821.3.450_18.peg, 742821.3.peg.369, 742821.3.peg.787, 742821.3.peg.678, 742821.3.peg.1484, 742821.3.peg.1368, 742821.3.1368_5.peg